allOutput (diCenzo-GC/S_meliloti_pSymA_swapping): Reactions with no subsystem (part 1 of 4)
Organism: an organism or community that the file does not name
448 reactions and 371 genes.

1. Ferrocytochrome-c:oxygen oxidoreductase (rxn00058_c0), EC 1.7.2.1, 1.9.3.1
   4 H+ + O2 + 4 Cytochrome c2+ <-> 2 H2O + 4 Cytochrome c3+  (cytosol)
   Genes: ((Annotation_Ak83.CDS.8963 or Annotation_Ak83.CDS.8458) or smc01983 or (smc00009 or Annotation_Ak83.CDS.9473 or Annotation_Ak83.CDS.10244) or smc01985 or (smc00010 or Annotation_Ak83.CDS.10242) or (Annotation_Ak83.CDS.8965 or Annotation_Ak83.CDS.8460) or (Annotation_Ak83.CDS.8459 or Annotation_Ak83.CDS.8964) or (Annotation_Ak83.CDS.8966 or Annotation_Ak83.CDS.8461) or (Annotation_Ak83.CDS.10242 or smc00013) or smc01982 or smc03941 or smc01984) or ((smc01983 or (smc00009) or smc01985 or (smc00010) or (smc00013) or smc01982 or smc03941 or smc01984) or ((Annotation_Ak83.CDS.8819) or (Annotation_Ak83.CDS.8820)))

2. D-Mannose-6-phosphate ketol-isomerase (rxn00559_c0), EC 5.3.1.8
   D-mannose-6-phosphate <-> D-fructose-6-phosphate  (cytosol)
   Genes: smc03111 or smc03111

3. ATP:D-fructose 6-phosphotransferase (rxn00547_c0), EC 2.7.1.1, 2.7.1.4
   D-Fructose + ATP <-> ADP + D-fructose-6-phosphate  (cytosol)
   Genes: (smc02167 or smc02846 or Annotation_Ak83.CDS.10238 or smc02164) or ((smc02167 or smc02846 or smc02164))

4. Pyrophosphate:D-fructose-6-phosphate 1-phosphotransferase (rxn00551_c0), EC 2.7.1.90
   PPi + D-fructose-6-phosphate <-> H+ + Phosphate + D-fructose-1,6-bisphosphate  (cytosol)
   Genes: smc01852 or (smc01852)

5. D-Glucose-6-phosphate ketol-isomerase (rxn00558_c0), EC 5.3.1.9
   D-glucose-6-phosphate <-> D-fructose-6-phosphate  (cytosol)
   Genes: smc02042 or (smc02042)

6. 1L-myo-Inositol-1-phosphate lyase (isomerizing) (rxn00609_c0)
   Inositol 1-phosphate <-> D-glucose-6-phosphate  (cytosol)
   Genes: Annotation_Ak83.CDS.9406

7. Lactose galactohydrolase (rxn00816_c0), EC 3.2.1.108, 3.2.1.23
   H2O + LACT <-> D-Glucose + Galactose  (cytosol)
   Genes: Annotation_Ak83.CDS.9648

8. xylose isomerase (rxn00223_c0), EC 5.3.1.5
   D-Glucose <-> D-Fructose  (cytosol)
   Genes: smc03163 or (smc03163)

9. Lactulose galactohydrolase (rxn00816b_c0), EC 3.2.1.108, 3.2.1.23
   H2O + Lactulose <-> D-Fructose + Galactose  (cytosol)
   Genes: Annotation_Ak83.CDS.9648

10. Psicose isomerase (rxnPSCIS_c0)
   D-Psicose <-> D-Fructose  (cytosol)
   Genes: Annotation_Ak83.CDS.9184

11. Methyl beta D galactoside galactohydrolase (rxn00816c_c0), EC 3.2.1.108, 3.2.1.23
   H2O + Methyl beta-D-galactoside <-> Galactose + Methane  (cytosol)
   Genes: Annotation_Ak83.CDS.9648

12. rxn00847 (rxn00847_c0), EC 1.1.99.8
   Pyrroloquinoline-quinone + Methanol -> Formaldehyde + PQQH2  (cytosol)
   Genes: Annotation_Ak83.CDS.9474

13. N-methyl glutamate dehydrogenase (rxnGFC1b)
   NADH + H2O + N-Methyl-L-glutamate <-> NAD + L-Glutamate + Formaldehyde  (cytosol)
   Genes: (smc02605 and smc02606 and smc02607 and smc02608) or (smc02605 and smc02606 and smc02607 and smc02608)

14. 10-Formyltetrahydrofolate:L-glutamate ligase (ADP-forming) (rxn01210_c0), EC 6.3.2.12, 6.3.2.17
   ATP + L-Glutamate + 10-Formyltetrahydrofolate -> H+ + Phosphate + ADP + 10-Formyl-THF-L-glutamate  (cytosol)
   Genes: (smc02763 and smc02763) or ((smc02763 and smc02763))

15. 4-Hydroxy-L-glutamate:2-oxoglutarate aminotransferase (rxn02339_c0), EC 2.6.1.23
   2-Oxoglutarate + 4-Hydroxy-L-glutamate <-> L-Glutamate + 4-Hydroxy-2-oxoglutarate  (cytosol)
   Genes: (smc04326 or smc01578 or smc00294 or smc00387 or smc02262 or Annotation_Ak83.CDS.9610 or smc01969 or smc04386) or ((smc04326 or smc01578 or smc00294 or smc00387 or smc02262 or smc01969 or smc04386) or (Annotation_Ak83.CDS.8307 or Annotation_Ak83.CDS.8332))

16. (5-Glutamyl)-peptide:amino-acid 5-glutamyltransferase (rxn02792_c0), EC 2.3.2.2
   H+ + L-Glutamate + L-3-Cyanoalanine -> H2O + CO2 + gamma-Glutamyl-3-aminopropiononitrile  (cytosol)
   Genes: Annotation_Ak83.CDS.9723

17. Hydrogenobyrinate  <=> Hydrogenobyrinate a,c diamide (rxn11544_c0)
   H2O + 2 ATP + 2 L-Glutamine + Hydrogenobyrinate <-> PPi + 2 ADP + 2 L-Glutamate + Hydrogenobyrinate diamide  (cytosol)
   Genes: smc04282 or smc04282

18. aminopeptidase (rxn12634_c0)
   H2O + gly-glu-L <-> L-Glutamate + Glycine  (cytosol)
   Genes: (smc02825 or Annotation_Ak83.CDS.8574 or smc02370 or (Annotation_Ak83.CDS.10069 or smc00298) or smc00585) or ((smc02825 or smc02370 or (smc00298) or smc00585))

19. aminopeptidase (rxn12640_c0)
   H2O + ala-L-glu-L <-> L-Glutamate + L-Alanine  (cytosol)
   Genes: (smc02825 or Annotation_Ak83.CDS.8574 or smc02370 or (Annotation_Ak83.CDS.10069 or smc00298) or smc00585) or ((smc02825 or smc02370 or (smc00298) or smc00585))

20. N-methyl-L-glutamate synthase (rxnGFC1a)
   H2O + N5-Methyl-L-glutamine <-> NH3 + L-Glutamate + N-Methyl-L-glutamate  (cytosol)
   Genes: (smc02610 and smc02611 and smc02612) or (smc02610 and smc02611 and smc02612)

21. N-acetylglutaminylglutamine amide synthase (rxnNAGGAs)
   L-Glutamine + cpdNAGG <-> L-Glutamate + cpdNAGGA  (cytosol)
   Genes: Annotation_Ak83.CDS.9191

22. aminopeptidase (rxn12633_c0), EC 3.4.13.18
   H2O + ala-L-asp-L <-> L-Aspartate + L-Alanine  (cytosol)
   Genes: (smc02825 or Annotation_Ak83.CDS.8574 or smc02370 or (Annotation_Ak83.CDS.10069 or smc00298) or smc00585) or ((smc02825 or smc02370 or (smc00298) or smc00585))

23. aminopeptidase (rxn12636_c0)
   H2O + H+ + met-L-ala-L <-> L-Methionine + L-Alanine  (cytosol)
   Genes: (Annotation_Ak83.CDS.8574 or smc02825 or (Annotation_Ak83.CDS.10069 or smc00298) or smc00585 or smc02370) or ((smc02825 or (smc00298) or smc00585 or smc02370))

24. aminopeptidase (rxn12639_c0), EC 3.4.13.18
   H2O + Ala-Gln <-> L-Glutamine + L-Alanine  (cytosol)
   Genes: (smc02825 or Annotation_Ak83.CDS.8574 or smc02370 or (Annotation_Ak83.CDS.10069 or smc00298) or smc00585) or ((smc02825 or smc02370 or (smc00298) or smc00585))

25. aminopeptidase (rxn12641_c0), EC 3.4.13.18
   H2O + L-alanylglycine <-> Glycine + L-Alanine  (cytosol)
   Genes: (smc02825 or Annotation_Ak83.CDS.8574 or smc02370 or (Annotation_Ak83.CDS.10069 or smc00298) or smc00585) or ((smc02825 or smc02370 or (smc00298) or smc00585))

26. aminopeptidase (rxn12635_c0), EC 3.4.13.18
   H2O + Gly-Met <-> L-Methionine + Glycine  (cytosol)
   Genes: (smc02825 or Annotation_Ak83.CDS.8574 or smc02370 or (Annotation_Ak83.CDS.10069 or smc00298) or smc00585) or ((smc02825 or smc02370 or (smc00298) or smc00585))

27. aminopeptidase (rxn12637_c0), EC 3.4.13.18
   H2O + gly-asp-L <-> L-Aspartate + Glycine  (cytosol)
   Genes: (smc02825 or Annotation_Ak83.CDS.8574 or smc02370 or (Annotation_Ak83.CDS.10069 or smc00298) or smc00585) or ((smc02825 or smc02370 or (smc00298) or smc00585))

28. aminopeptidase (rxn12645_c0)
   H2O + gly-asn-L <-> Glycine + L-Asparagine  (cytosol)
   Genes: (smc02825 or Annotation_Ak83.CDS.8574 or smc02370 or (Annotation_Ak83.CDS.10069 or smc00298) or smc00585) or ((smc02825 or smc02370 or (smc00298) or smc00585))

29. aminopeptidase (rxn12646_c0), EC 3.4.13.18
   H2O + Gly-Gln <-> L-Glutamine + Glycine  (cytosol)
   Genes: (smc02825 or Annotation_Ak83.CDS.8574 or smc02370 or (Annotation_Ak83.CDS.10069 or smc00298) or smc00585) or ((smc02825 or smc02370 or (smc00298) or smc00585))

30. Gly-Cys aminopeptidase (rxn12844_c0), EC 3.4.11.2
   H2O + Gly-Cys <-> Glycine + L-Cysteine  (cytosol)
   Genes: (smc02825 or Annotation_Ak83.CDS.8574 or smc02370 or (Annotation_Ak83.CDS.10069 or smc00298) or smc00585) or ((smc02825 or smc02370 or (smc00298) or smc00585))

31. Gly-Leu aminopeptidase (rxn12845_c0), EC 3.4.11.2
   H2O + Gly-Leu <-> Glycine + L-Leucine  (cytosol)
   Genes: (smc02825 or Annotation_Ak83.CDS.8574 or smc02370 or (Annotation_Ak83.CDS.10069 or smc00298) or smc00585) or ((smc02825 or smc02370 or (smc00298) or smc00585))

32. Gly-Phe aminopeptidase (rxn12846_c0), EC 3.4.11.2
   H2O + Gly-Phe <-> Glycine + L-Phenylalanine  (cytosol)
   Genes: (smc02825 or Annotation_Ak83.CDS.8574 or smc02370 or (Annotation_Ak83.CDS.10069 or smc00298) or smc00585) or ((smc02825 or smc02370 or (smc00298) or smc00585))

33. Gly-Try aminopeptidase (rxn12847_c0), EC 3.4.11.2
   H2O + Gly-Tyr <-> Glycine + L-Tyrosine  (cytosol)
   Genes: (smc02825 or Annotation_Ak83.CDS.8574 or smc02370 or (Annotation_Ak83.CDS.10069 or smc00298) or smc00585) or ((smc02825 or smc02370 or (smc00298) or smc00585))

34. thiazole phosphate synthesis (rxn09310_c0)
   ATP + L-Tyrosine + L-Cysteine + 1-deoxy-D-xylulose5-phosphate -> H2O + PPi + CO2 + AMP + L-Alanine + 4-Methyl-5--2-phosphoethyl-thiazole + 4-Hydroxy-benzylalcohol  (cytosol)
   Genes: Annotation_Ak83.CDS.9693 and Annotation_Ak83.CDS.9692

35. aminopeptidase (rxn12642_c0), EC 3.4.13.18
   H2O + Ala-His <-> L-Alanine + L-Histidine  (cytosol)
   Genes: (smc02825 or Annotation_Ak83.CDS.8574 or smc02370 or (Annotation_Ak83.CDS.10069 or smc00298) or smc00585) or ((smc02825 or smc02370 or (smc00298) or smc00585))

36. aminopeptidase (rxn12644_c0)
   H2O + ala-L-Thr-L <-> L-Alanine + L-Threonine  (cytosol)
   Genes: (smc02825 or Annotation_Ak83.CDS.8574 or smc02370 or (Annotation_Ak83.CDS.10069 or smc00298) or smc00585) or ((smc02825 or smc02370 or (smc00298) or smc00585))

37. Nitrogen fixing symbiosis reaction (symbiosis_c0)
   Glycogen [cytosol] + 3 H+ [cytosol] + L-Aspartate [cytosol] + L-Alanine [cytosol] + L-Arginine [cytosol] + Palmitate [cytosol] + cpdFixed [cytosol] + 0.01 cpdSymCoF [cytosol] -> L-Alanine [extracellular space] + L-Aspartate [extracellular space] + glycogen(n-1) [cytosol] + cpdFixed [extracellular space]

38. cpd00155 phosphorylase (rxn05740_c0)
   Glycogen + H+ + Phosphate <-> glycogen(n-1) + Glucose-1-phosphate  (cytosol)
   Genes: smc04460 or (smc04460)

39. glycogen synthase (ADPGlc) (rxn08615_c0), EC 2.4.1.21
   glycogen(n-1) + ADPglucose <-> Glycogen + ADP  (cytosol)
   Genes: (smc03924 or Annotation_Ak83.CDS.9805) or ((smc03924))

40. Bulk soil biomass reaction (biomass_bulk_c0)
   0.0001 CoA + 0.0001 NADH + 0.0001 NAD + 0.0001 NADP + 0.0001 NADPH + 0.0001 Pyridoxal phosphate + 0.0001 Mg + 0.0001 fe3 + 0.0001 Fe2+ + 0.0001 K+ + 0.0001 Zn2+ + 0.017751 Peptidoglycan polymer (n subunits) + 0.0001 Ubiquinone-8 + 0.0001 GSH + 5.2742e-05 Spermidine + 0.0001 Mn2+ + 0.0001 Tetrahydrofolate + 0.0001 FAD + 0.0001 FADH2 + 0.0001 TPP + 0.012899 Phosphatidylglycerol dioctadec-11-enoyl + 0.0001 5-10-Methylenetetrahydrofolate + 0.00026356 Putrescine + 0.0001 PAN + 0.02467 Glycogen + 0.0001 Calomide + 0.0001 Co2+ + 0.0001 Folate + 0.0033073 1,2-Diacyl-sn-glycerol dioctadec-11-enoyl + 0.0001 Riboflavin + 0.043525 phosphatidylethanolamine dioctadec-11-enoyl + 0.0001 Na+ + 0.0001 BIOT + 0.0001 Holo-[carboxylase] + 0.0001 Oxidized glutathione + 0.0001 Ca2+ + 0.0071853 core oligosaccharide lipid A + 0.0027253 cardiolipin tetraoctadec-11-enoyl + 0.097369 Lecithin + 0.0033778 cpdOL + 1.0222 Poly-beta-hydroxybutyrate + 0.024919 cpdEPSLn + 0.0062297 cpdEPSHn + 0.00090612 DNA + 0.0022966 RNA + 0.00045458 Protein -> Biomass + 0.02467 glycogen(n-1) + 0.017751 Peptidoglycan polymer (n-1 subunits) + 1.0222 ((R)-3-Hydroxybutanoyl)(n-2) + 0.024919 cpdEPSLn1 + 0.0062297 cpdEPSHn1  (cytosol)

41. poly-beta-hydroxybutyrate synthesis (rxn11920), EC 2.3.1.-
   ((R)-3-Hydroxybutanoyl)(n-2) + 2 (R)-3-Hydroxybutanoyl-CoA <-> 2 CoA + Poly-beta-hydroxybutyrate  (cytosol)
   Genes: smc00296 or smc00296

42. Rhizosphere soil biomass reaction (biomass_rhizo_c0)
   0.017751 Peptidoglycan polymer (n subunits) + 5.2742e-05 Spermidine + 0.012899 Phosphatidylglycerol dioctadec-11-enoyl + 0.00026356 Putrescine + 0.02467 Glycogen + 0.0033073 1,2-Diacyl-sn-glycerol dioctadec-11-enoyl + 0.043525 phosphatidylethanolamine dioctadec-11-enoyl + 0.0071853 core oligosaccharide lipid A + 0.0027253 cardiolipin tetraoctadec-11-enoyl + 0.097369 Lecithin + 0.0033778 cpdOL + 1.0222 Poly-beta-hydroxybutyrate + 0.049837 cpdEPSLn + 0.012459 cpdEPSHn + 0.00090612 DNA + 0.0022966 RNA + 0.00045458 Protein + 0.0008927 cpdNodF -> Biomass + 0.02467 glycogen(n-1) + 0.017751 Peptidoglycan polymer (n-1 subunits) + 1.0222 ((R)-3-Hydroxybutanoyl)(n-2) + 0.049837 cpdEPSLn1 + 0.012459 cpdEPSHn1  (cytosol)

43. Peptidoglycan subunit synthesis (rxn10199_c0)
   Peptidoglycan polymer (n-1 subunits) + Undecaprenyl-diphospho-N-acetylmuramoyl--N-acetylglucosamine-L-ala-D-glu-meso-2-6-diaminopimeloyl-D-ala-D-ala <-> Peptidoglycan polymer (n subunits) + Bactoprenyl diphosphate  (cytosol)
   Genes: (smc02856 or Annotation_Ak83.CDS.8847 or smc00122 or Annotation_Ak83.CDS.8133 or smc01334 or Annotation_Ak83.CDS.10383) or ((smc02856 or smc00122 or smc01334))

44. HMW Succinoglycan biosynthesis (rxnEPShmw)
   cpdEPSHn1 + cpdEPSi11 -> cpdEPSHn + Bactoprenyl diphosphate  (cytosol)
   Genes: Annotation_Ak83.CDS.10108 and Annotation_Ak83.CDS.10125

45. HMW Succinoglycan cleavage (rxnEPSlmw2)
   cpdEPSHn + cpdEPSLn1 -> cpdEPSLn + cpdEPSHn1  (cytosol)
   Genes: Annotation_Ak83.CDS.10114 or Annotation_Ak83.CDS.10136

46. LMW Succinoglycan biosynthesis (rxnEPSlmw)
   cpdEPSLn1 + cpdEPSi11 -> cpdEPSLn + Bactoprenyl diphosphate  (cytosol)
   Genes: Annotation_Ak83.CDS.10108 and Annotation_Ak83.CDS.10118

47. Threonine phosphate synthase (rxn01609)
   ATP + L-Threonine <-> ADP + L-Threonine phosphate  (cytosol)
   Genes: unknown gene

48. O-Succinyl-L-homoserine succinate-lyase (adding cysteine) (rxn01816_c0), EC 2.5.1.48
   Succinate + Cystathionine <-> L-Cysteine + O-Succinyl-L-homoserine  (cytosol)
   Genes: (smc02595 or smc01976 or smc01666) or ((smc02595 or smc01976 or smc01666))

49. sulphur atom for Fe_S cluster biogenesis (rxnNifS_c0)
   L-Cysteine -> L-Alanine + S  (cytosol)
   Genes: smc00529 or smc00529

50. Iron sulfur cluster assembly (rxnNifU)
   4 Fe2+ + 2 S -> cpdFe4S4  (cytosol)
   Genes: smc01006 or smc01006

51. Symbiosis cofactors (rxnSymCof_c0)
   Mg + Calomide + Oxidized glutathione + H+ + ATP + Thiamin + Pyridoxol + Molybdate + hemeO + Homocitrate + cpdFe4S4 -> cpdSymCoF  (cytosol)
   Genes: none (spontaneous)

52. N-acetylglutaminylglutamine synthase (rxnNAGGs)
   2 L-Glutamine + Acetyl-CoA <-> CoA + H2O + H+ + cpdNAGG  (cytosol)
   Genes: Annotation_Ak83.CDS.9190

53. dimethylamine monooxygenase (rxnGFC1c)
   NADH + H+ + O2 + (CH3)2NH <-> NAD + H2O + Formaldehyde + Methanamine  (cytosol)
   Genes: (smc04150 and smc04151 and smc04152 and smc04153) or (smc04150 and smc04151 and smc04152 and smc04153)

54. Stachydrine N-demethylation (rxnPBdm1)
   NADH + H+ + O2 + Stachydrine <-> NAD + H2O + Formaldehyde + cpdNMLP  (cytosol)
   Genes: Annotation_Ak83.CDS.9079 and Annotation_Ak83.CDS.9078 and Annotation_Ak83.CDS.8260

55. N-methyl-L-proline N-demethylation (rxnPBdm2)
   H2O + O2 + cpdNMLP <-> H2O2 + Formaldehyde + L-Proline  (cytosol)
   Genes: Annotation_Ak83.CDS.10181

56. Cystathionine L-homocysteine-lyase (deaminating) (rxn00950_c0), EC 4.4.1.8
   H2O + Cystathionine -> Pyruvate + NH3 + Homocysteine  (cytosol)
   Genes: smc02117 or (smc02117)

57. 2-Acetolactate pyruvate-lyase (carboxylating) (rxn02185_c0), EC 2.2.1.6
   TPP + ALCTT <-> Pyruvate + 2-Hydroxyethyl-ThPP  (cytosol)
   Genes: (smc01431 and smc01430) or ((smc01431 and smc01430))

58. D-Amino acid dehydrogenase (rxn08291_c0), EC 1.4.99.1
   FAD + H2O + D-Alanine <-> FADH2 + Pyruvate + NH3  (cytosol)
   Genes: (smc03265 or smc00797 or smc03200) or ((smc00797 or smc03200) or (Annotation_Ak83.CDS.9053))

59. (S)-2-Aceto-2-hydroxybutanoate pyruvate-lyase (carboxylating) (rxn03194_c0), EC 2.2.1.6
   2-Hydroxyethyl-ThPP + 2-Oxobutyrate <-> TPP + 2-Aceto-2-hydroxybutanoate  (cytosol)
   Genes: (smc01431 and smc01430) or ((smc01431 and smc01430))

60. 3-Phospho-D-glyceroyl phosphate phosphohydrolase (rxn01103_c0), EC 3.6.1.7
   H2O + 1,3-Bisphospho-D-glycerate -> 2 H+ + Phosphate + 3-Phosphoglycerate  (cytosol)
   Genes: Annotation_Ak83.CDS.2364

61. Dihydrolipoamide:NAD+ oxidoreductase (rxn01241_c0), EC 1.8.1.4
   NAD + Dihydrolipoamide <-> NADH + H+ + Lipoamide  (cytosol)
   Genes: (smc02487 or smc03204 or smc01035) or ((smc02487 or smc03204 or smc01035))

62. R Tartrate carboxy lyase (rxn01285_c0), EC 4.1.1.73
   H+ + Tartrate -> CO2 + Glycerate  (cytosol)
   Genes: Annotation_Ak83.CDS.8796 and Annotation_Ak83.CDS.8796

63. 3-Hydroxy-2-methylpropanoate:NAD+ oxidoreductase (rxn01480_c0), EC 1.1.1.31
   NAD + 3-Hydroxyisobutyrate <-> NADH + H+ + 3-Oxo-2-methylpropanoate  (cytosol)
   Genes: ((Annotation_Ak83.CDS.9798 or Annotation_Ak83.CDS.9770) or (smc01638 or smc02227)) or (((smc01638 or smc02227)))

64. 2-Methyl-3-oxopropanoate:NAD+ oxidoreductase (CoA-propanoylating) (rxn00671_c0), EC 1.2.1.27
   CoA + NAD + 3-Oxo-2-methylpropanoate <-> NADH + CO2 + Propionyl-CoA  (cytosol)
   Genes: smc00781 or (smc00781)

65. ATP:erythritol 4-phosphotransferase (rxn01754_c0), EC 2.7.1.27
   ATP + Phycite <-> ADP + D-Erythritol 4-phosphate  (cytosol)
   Genes: smc01623 or smc01623

66. Erythritol 4-phosphate dehydrogenase (rxnEryB)
   NAD + D-Erythritol 4-phosphate <-> NADH + H+ + D-Erythrulose  (cytosol)
   Genes: smc01620 or smc01620

67. D-erythrulose-1-P dehydrogenase (rxnEryC)
   NAD + D-Erythrulose <-> NADH + H+ + cpdERYI3  (cytosol)
   Genes: smc01616 or smc01616

68. 3-keto-erythrose-4-phosphate dehydrogenase (rxnEryD)
   NAD + cpdERYI3 <-> NADH + H+ + cpdERYI4  (cytosol)
   Genes: unknown gene

69. 3-keto-erythronate-4-phosphate decarboxylase (rxnEryE)
   cpdERYI4 <-> CO2 + Glycerone-phosphate  (cytosol)
   Genes: unknown gene

70. Glycerone phosphate phosphohydrolase (alkaline optimum) (rxn00743_c0), EC 3.1.3.1, 3.1.3.2
   H2O + Glycerone-phosphate -> H+ + Phosphate + Glycerone  (cytosol)
   Genes: (smc01907 or smc03108) or ((smc01907 or smc03108) or (Annotation_Ak83.CDS.3314 or Annotation_Ak83.CDS.9886 or Annotation_Ak83.CDS.10567 or Annotation_Ak83.CDS.10587 or Annotation_Ak83.CDS.10566))

71. ATP:adonitol 1-phosphotransferase (rxn01754a), EC 2.7.1.27
   ATP + Ribitol <-> ADP + cpdADO1P  (cytosol)
   Genes: smc01623 or smc01623

72. Adonitol 1-phosphate dehydrogenase (rxnRbtAa)
   NAD + cpdADO1P <-> NADH + H+ + cpdXYL1P  (cytosol)
   Genes: smc01622 or smc01622

73. L-xylulose 1-phosphate aldolase (rxnLalA)
   cpdXYL1P <-> cpdRIB1P  (cytosol)
   Genes: smc01623 or smc01623

74. Adonitol 1-phosphate dehydrogenase (rxnRbtAb)
   H2O + cpdARA1P <-> H+ + ADP + cpdRIB1P  (cytosol)
   Genes: smc01622 or smc01622

75. D-ribulose 1-phosphate phosphatase (rxnRbtC)
   cpdRIB1P <-> Phosphate + D-Ribulose  (cytosol)
   Genes: smc01617 or smc01617

76. ATP:L-arabitol 1-phosphotransferase (rxn01754b), EC 2.7.1.27
   ATP + L-Lyxitol <-> ADP + cpdARA1P  (cytosol)
   Genes: smc01623 or smc01623

77. NG,NG-Dimethyl-L-arginine dimethylamidohydrolase (rxn01819_c0), EC 3.5.3.18
   H2O + NG,NG-Dimethyl-L-arginine -> Citrulline + (CH3)2NH  (cytosol)
   Genes: Annotation_Ak83.CDS.10376

78. 2-Methylpropanoyl-CoA:oxygen 2,3-oxidoreductase (rxn01923_c0), EC 1.3.99.2
   O2 + 2 Isobutyryl-CoA -> 2 H2O + 2 Methacrylyl-CoA  (cytosol)
   Genes: (Annotation_Ak83.CDS.8535 or smc01639) or ((smc01639))

79. 2-Acetolactate methylmutase (rxn02187_c0), EC 5.4.99.3
   ALCTT <-> 2-Oxo-3-hydroxyisovalerate  (cytosol)
   Genes: smc04346 or (smc04346)

80. O-Succinylbenzoyl-CoA 1,4-dihydroxy-2-naphthoate-lyase (rxn02898_c0), EC 4.1.3.36
   Succinylbenzoyl-CoA -> CoA + 1-4-Dihydroxy-2-naphthoate  (cytosol)
   Genes: unknown gene

81. 4a-hydroxytetrahydrobiopterin hydro-lyase (rxn03236_c0), EC 4.2.1.96
   4a-Hydroxytetrahydrobiopterin <-> H2O + Dihydrobiopterin  (cytosol)
   Genes: smc03834 or (smc03834)

82. Undecaprenyl-diphospho-N-acetylmuramoyl-(N-acetylglucosamine)- (rxn03406_c0), EC 6.3.1.2
   NH3 + ATP + Undecaprenyl-diphospho-N-acetylmuramoyl-(N-acetylglucosamine)-L-alanyl-D-glutamyl-L-lysyl-D-alanyl-D-alanine -> H+ + Phosphate + ADP + Undecaprenyl-diphospho-N-acetylmuramoyl-(N-acetylglucosamine)-L-alanyl-D-glutaminyl-L-lysyl-D-alanyl-D-alanine  (cytosol)
   Genes: smc00948 or (smc00948)

83. Undecaprenyl-diphospho-N-acetylmuramoyl-(N-acetylglucosamine)- (rxn03409_c0), EC 6.3.1.2
   NH3 + ATP + Undecaprenyl-diphospho-N-acetylmuramoyl--N-acetylglucosamine-L-ala-D-glu-meso-2-6-diaminopimeloyl-D-ala-D-ala -> H+ + Phosphate + ADP + Undecaprenyl-diphospho-N-acetylmuramoyl-(N-acetylglucosamine)-L-alanyl-D-glutaminyl-meso-2,6-diaminopimeloyl-D-alanyl-D-alanine  (cytosol)
   Genes: smc00948 or (smc00948)

84. trans-hexaprenyltranstransferase (rxn03891_c0), EC 2.5.1.-, 2.5.1.30
   Isopentenyldiphosphate + all-trans-Hexaprenyl diphosphate -> PPi + all-trans-Heptaprenyl diphosphate  (cytosol)
   Genes: unknown gene

85. rxn12008 (rxn12008_c0), EC 2.5.1.-
   Isopentenyldiphosphate + all-trans-Heptaprenyl diphosphate -> PPi + Farnesylfarnesylgeraniol  (cytosol)
   Genes: unknown gene

86. rxn03931 (rxn03931_c0), EC 3.7.1.-
   H2O + DKDI -> H+ + DKH  (cytosol)
   Genes: smc01166 or (smc01166)

87. ATP:5-dehydro-2-deoxy-D-gluconate 6-phosphotransferase (rxn03932_c0)
   ATP + DKH <-> ADP + DKHP  (cytosol)
   Genes: (smc00432 and smc01165) or ((smc00432 and smc01165))

88. nitric oxide, NAD(P)H2:oxygen oxidoreductase (rxn03990_c0), EC 1.14.12.17
   NADH + 2 O2 + 2 NO <-> NAD + H+ + 2 Nitrate  (cytosol)
   Genes: Annotation_Ak83.CDS.8445

89. nitric oxide, NADPH2:oxygen oxidoreductase (rxn03991_c0), EC 1.14.12.17
   NADPH + 2 O2 + 2 NO <-> NADP + H+ + 2 Nitrate  (cytosol)
   Genes: Annotation_Ak83.CDS.8445

90. S-adenosyl-L-methionine:(E)-prop-1-ene-1,2,3-tricarboxylate (rxn04016_c0), EC 2.1.1.144
   S-Adenosyl-L-methionine + trans-Aconitate <-> S-Adenosyl-homocysteine + (E)-3-(Methoxycarbonyl)pent-2-enedioate  (cytosol)
   Genes: smc00225 or (smc00225)

91. S-adenosyl-L-methionine:cobalt-factor-II C20-methyltransferase (rxn04046_c0), EC 2.1.1.151
   S-Adenosyl-L-methionine + Cobalt-precorrin 2 <-> H+ + S-Adenosyl-homocysteine + Cobalt-precorrin 3  (cytosol)
   Genes: smc03191 or (smc03191)

92. monomethylphosphatidylethanolamine methylation (rxnDMPE)
   S-Adenosyl-L-methionine + cpdMMPE <-> S-Adenosyl-homocysteine + cpdDMPE  (cytosol)
   Genes: smc00414 or smc00414

93. phosphatidylethanolamine methylation (rxnMMPE)
   phosphatidylethanolamine dioctadec-11-enoyl + S-Adenosyl-L-methionine <-> S-Adenosyl-homocysteine + cpdMMPE  (cytosol)
   Genes: smc00414 or smc00414

94. dimethylphosphatidylethanolamine methylation (rxnPC)
   S-Adenosyl-L-methionine + cpdDMPE <-> Lecithin + S-Adenosyl-homocysteine  (cytosol)
   Genes: smc00414 or smc00414

95. rxn04132 (rxn04132_c0)
   H2O + 5-Hydroxyisourate -> CO2 + (R)-Allantoin  (cytosol)
   Genes: (Annotation_Ak83.CDS.10031 or Annotation_Ak83.CDS.10395) or (unknown gene)

96. rxn04133 (rxn04133_c0)
   H2O + 5-Hydroxyisourate -> CO2 + Allantoin  (cytosol)
   Genes: none (spontaneous)

97. isochorismate:2-oxoglutarate:cyclodienyltransferase(decarboxylating, (rxn04675_c0), EC 2.5.1.64, 4.1.1.71, 4.1.3.-
   H+ + 2-Oxoglutarate + Isochorismate -> CO2 + Pyruvate + SHCHC  (cytosol)
   Genes: unknown gene

98. NCAIR synthetase and NCAIR mutase (rxn05229_c0)
   ATP + H2CO3 + AIR -> H+ + Phosphate + ADP + 5'-Phosphoribosyl-4-carboxy-5-aminoimidazole  (cytosol)
   Genes: (smc04001 and smc04002) or ((smc04001 and smc04002))

99. FACOAL140(ISO) (rxn05247_c0), EC 6.2.1.3
   CoA + H+ + ATP + fa1 -> PPi + AMP + fa1coa  (cytosol)
   Genes: (smc00592 or smc02162 or smc00965 or smc00261) or ((smc00592 or smc02162 or smc00965 or smc00261) or (Annotation_Ak83.CDS.10657 or Annotation_Ak83.CDS.9022))

100. isotetradecanoyl-glycerol-3-phosphate O-acyltransferase (rxn10207_c0), EC 2.3.1.15
   Glycerol-3-phosphate + fa1coa -> CoA + 1-isotetradecanoyl-sn-glycerol 3-phosphate  (cytosol)
   Genes: (smc01362 and smc01784) or ((smc01362 and smc01784))

101. isotetradecanoyl-1-acylglycerol-3-phosphate O-acyltransferase (rxn10216_c0), EC 2.3.1.51
   fa1coa + 1-isotetradecanoyl-sn-glycerol 3-phosphate -> CoA + 1,2-diisotetradecanoyl-sn-glycerol 3-phosphate  (cytosol)
   Genes: (smc02158 or smc01116) or ((smc02158 or smc01116))

102. isotetradecanoyl-phosphatidate cytidylyltransferase (rxn10222_c0), EC 2.7.7.41
   CTP + 1,2-diisotetradecanoyl-sn-glycerol 3-phosphate <-> PPi + CDP-1,2-diisotetradecanoylglycerol  (cytosol)
   Genes: (smc02157 or smc02096) or ((smc02157 or smc02096))

103. isotetradecanoyl-CDPdiacylglycerol-serine O-phosphatidyltransferase (rxn10228_c0), EC 2.7.8.8
   L-Serine + CDP-1,2-diisotetradecanoylglycerol -> H+ + CMP + Diisotetradecanoylphosphatidylserine  (cytosol)
   Genes: smc00552 or (smc00552)

104. isotetradecanoyl-phosphatidylserine decarboxylase (rxn10234_c0), EC 4.1.1.65
   2 H+ + Diisotetradecanoylphosphatidylserine <-> CO2 + Diisotetradecanoylphosphatidylethanolamine  (cytosol)
   Genes: smc00551 or (smc00551)

105. isotetradecanoyl-CDPdiacylglycerol:sn-glycerol-3-phosphate 3-phosphatidyltransferase (rxn10261_c0), EC 2.7.8.5
   Glycerol-3-phosphate + CDP-1,2-diisotetradecanoylglycerol <-> CMP + Diisotetradecanoylphosphatidylglycerophosphate  (cytosol)
   Genes: (smc02159 or smc00601) or ((smc02159 or smc00601))

106. isotetradecanoyl-Phosphatidylglycerophosphate phosphohydrolase (rxn10267_c0), EC 3.1.3.27
   H2O + Diisotetradecanoylphosphatidylglycerophosphate -> H+ + Phosphate + Diisotetradecanoylphosphatidylglycerol  (cytosol)
   Genes: smc04406 or (smc04406)

107. isotetradecanoyl-cardiolipin synthase (rxn10339_c0)
   2 Diisotetradecanoylphosphatidylglycerol <-> Glycerol + Isotetradecanoylcardiolipin (B. subtilis)  (cytosol)
   Genes: (smc02076 or smc04448) or ((smc02076 or smc04448))

108. cardiolipin synthase (periplasmic, n-C18:1) (rxn08232)
   2 Phosphatidylglycerol dioctadec-11-enoyl <-> cardiolipin tetraoctadec-11-enoyl + Glycerol  (cytosol)
   Genes: smc02076 or smc02076

109. palmitoyl-cardiolipin synthase (rxn10334_c0)
   2 Phosphatidylglycerol dihexadecanoyl <-> Glycerol + Palmitoylcardiolipin (B. subtilis)  (cytosol)
   Genes: (smc02076 or smc04448) or ((smc02076 or smc04448))

110. myristoyl-cardiolipin synthase (rxn10335_c0)
   2 Phosphatidylglycerol ditetradecanoyl <-> Glycerol + Myristoylcardiolipin (B. subtilis)  (cytosol)
   Genes: (smc02076 or smc04448) or ((smc02076 or smc04448))

111. stearoyl-cardiolipin synthase (rxn10336_c0)
   2 Phosphatidylglycerol dioctadecanoyl <-> Glycerol + Stearoylcardiolipin (B. subtilis)  (cytosol)
   Genes: (smc02076 or smc04448) or ((smc02076 or smc04448))

112. isoheptadecanoyl-cardiolipin synthase (rxn10337_c0)
   2 Diisoheptadecanoylphosphatidylglycerol <-> Glycerol + Isoheptadecanoylcardiolipin (B. subtilis)  (cytosol)
   Genes: (smc02076 or smc04448) or ((smc02076 or smc04448))

113. anteisoheptadecanoyl-cardiolipin synthase (rxn10338_c0)
   2 Dianteisoheptadecanoylphosphatidylglycerol <-> Glycerol + Anteisoheptadecanoylcardiolipin (B. subtilis)  (cytosol)
   Genes: (smc02076 or smc04448) or ((smc02076 or smc04448))

114. isopentadecanoyl-cardiolipin synthase (rxn10340_c0)
   2 Diisopentadecanoylphosphatidylglycerol <-> Glycerol + Isopentadecanoylcardiolipin (B. subtilis)  (cytosol)
   Genes: (smc02076 or smc04448) or ((smc02076 or smc04448))

115. anteisopentadecanoyl-cardiolipin synthase (rxn10341_c0)
   2 Dianteisopentadecanoylphosphatidylglycerol <-> Glycerol + Anteisopentadecanoylcardiolipin (B. subtilis)  (cytosol)
   Genes: (smc02076 or smc04448) or ((smc02076 or smc04448))

116. isohexadecanoyl-cardiolipin synthase (rxn10342_c0)
   2 Diisohexadecanoylphosphatidylglycerol <-> Glycerol + Isohexadecanoylcardiolipin (B. subtilis)  (cytosol)
   Genes: (smc02076 or smc04448) or ((smc02076 or smc04448))

117. isotetradecanoyl-Diacylglycerol kinase (rxn10255_c0), EC 2.7.1.107
   ATP + 1,2-Diisotetradecanoyl-sn-glycerol <-> ADP + 1,2-diisotetradecanoyl-sn-glycerol 3-phosphate  (cytosol)
   Genes: smc04213 or smc04213

118. FACOAL150(anteiso) (rxn05248_c0), EC 6.2.1.3
   CoA + H+ + ATP + fa4 -> PPi + AMP + fa4coa  (cytosol)
   Genes: (smc00592 or smc02162 or smc00965 or smc00261) or ((smc00592 or smc02162 or smc00965 or smc00261) or (Annotation_Ak83.CDS.10657 or Annotation_Ak83.CDS.9022))

119. anteisopentadecanoyl-glycerol-3-phosphate O-acyltransferase (rxn10209_c0), EC 2.3.1.15
   Glycerol-3-phosphate + fa4coa -> CoA + 1-anteisopentadecanoyl-sn-glycerol 3-phosphate  (cytosol)
   Genes: (smc01362 and smc01784) or ((smc01362 and smc01784))

120. anteisopentadecanoyl-1-acylglycerol-3-phosphate O-acyltransferase (rxn10218_c0), EC 2.3.1.51
   fa4coa + 1-anteisopentadecanoyl-sn-glycerol 3-phosphate -> CoA + 1,2-dianteisopentadecanoyl-sn-glycerol 3-phosphate  (cytosol)
   Genes: (smc02158 or smc01116) or ((smc02158 or smc01116))

121. anteisopentadecanoyl-phosphatidate cytidylyltransferase (rxn10224_c0), EC 2.7.7.41
   CTP + 1,2-dianteisopentadecanoyl-sn-glycerol 3-phosphate <-> PPi + CDP-1,2-dianteisopentadecanoylglycerol  (cytosol)
   Genes: (smc02157 or smc02096) or ((smc02157 or smc02096))

122. anteisopentadecanoyl-CDPdiacylglycerol-serine O-phosphatidyltransferase (rxn10230_c0), EC 2.7.8.8
   L-Serine + CDP-1,2-dianteisopentadecanoylglycerol -> H+ + CMP + Dianteisopentadecanoylphosphatidylserine  (cytosol)
   Genes: smc00552 or (smc00552)

123. anteisopentadecanoyl-phosphatidylserine decarboxylase (rxn10236_c0), EC 4.1.1.65
   2 H+ + Dianteisopentadecanoylphosphatidylserine <-> CO2 + Dianteisopentadecanoylphosphatidylethanolamine  (cytosol)
   Genes: smc00551 or (smc00551)

124. anteisopentadecanoyl-CDPdiacylglycerol:sn-glycerol-3-phosphate 3-phosphatidyltransferase (rxn10263_c0), EC 2.7.8.5
   Glycerol-3-phosphate + CDP-1,2-dianteisopentadecanoylglycerol <-> CMP + Dianteisopentadecanoylphosphatidylglycerophosphate  (cytosol)
   Genes: (smc02159 or smc00601) or ((smc02159 or smc00601))

125. anteisopentadecanoyl-Phosphatidylglycerophosphate phosphohydrolase (rxn10269_c0), EC 3.1.3.27
   H2O + Dianteisopentadecanoylphosphatidylglycerophosphate -> H+ + Phosphate + Dianteisopentadecanoylphosphatidylglycerol  (cytosol)
   Genes: smc04406 or (smc04406)

126. anteisopentadecanoyl-Diacylglycerol kinase (rxn10257_c0), EC 2.7.1.107
   ATP + 1,2-Dianteisopentadecanoyl-sn-glycerol <-> ADP + 1,2-dianteisopentadecanoyl-sn-glycerol 3-phosphate  (cytosol)
   Genes: smc04213 or smc04213

127. FACOAL150(ISO) (rxn05249_c0), EC 6.2.1.3
   CoA + H+ + ATP + fa3 -> PPi + AMP + fa3coa  (cytosol)
   Genes: (smc00592 or smc02162 or smc00965 or smc00261) or ((smc00592 or smc02162 or smc00965 or smc00261) or (Annotation_Ak83.CDS.10657 or Annotation_Ak83.CDS.9022))

128. isopentadecanoyl-glycerol-3-phosphate O-acyltransferase (rxn10208_c0), EC 2.3.1.15
   Glycerol-3-phosphate + fa3coa -> CoA + 1-isopentadecanoyl-sn-glycerol 3-phosphate  (cytosol)
   Genes: (smc01362 and smc01784) or ((smc01362 and smc01784))

129. isopentadecanoyl-1-acylglycerol-3-phosphate O-acyltransferase (rxn10217_c0), EC 2.3.1.51
   fa3coa + 1-isopentadecanoyl-sn-glycerol 3-phosphate -> CoA + 1,2-diisopentadecanoyl-sn-glycerol 3-phosphate  (cytosol)
   Genes: (smc02158 or smc01116) or ((smc02158 or smc01116))